Lahtvee2016 - Automatically generated model for S. cerevisiae - osmo400_3 (BioModels MODEL1511100014): Nucleotide Salvage Pathway
Organism: Saccharomyces cerevisiae
8 reactions.

1. nucleoside-diphosphatase (GDP)
   GDP + H2O => GMP + phosphate  (cytosol)

2. 5'-nucleotidase (IMP)
   IMP + H2O => inosine + phosphate  (cytosol)

3. 5'-nucleotidase (UMP)
   UMP + H2O => uridine + phosphate  (cytosol)

4. 5'-nucleotidase (CMP)
   CMP + H2O => cytidine + phosphate  (cytosol)

5. ribonucleoside-triphosphate reductase (ATP)
   ATP + reduced thioredoxin => dATP + H2O + oxidized thioredoxin  (cytosol)

6. ribonucleoside-triphosphate reductase (GTP)
   GTP + reduced thioredoxin <=> dGTP + H2O + oxidized thioredoxin  (cytosol)

7. ribonucleoside-triphosphate reductase (CTP)
   CTP + reduced thioredoxin <=> dCTP + H2O + oxidized thioredoxin  (cytosol)

8. ribonucleoside-triphosphate reductase (UTP)
   dUTP + H2O + oxidized thioredoxin => UTP + reduced thioredoxin  (cytosol)